Pyruvate metabolism in Verrucomicrobiales bacterium
Subsystem of 2026801.0 (lanl/friendlyNets), a genome-scale metabolic model of Verrucomicrobiales bacterium. It holds 7 reactions and 8 genes.
The model file names no subsystems; reactions are grouped by the subsystem or pathway that their identifiers have in BiGG, VMH, KEGG or MetaCyc, so a group may be only a fragment of its pathway.

- Phosphate + Oxaloacetate + H+ <=> H2O + CO2 + Phosphoenolpyruvate in the cytosol. phosphate:oxaloacetate carboxy-lyase (adding phosphate;phosphoenolpyruvate-forming) (EC 4.1.1.31), encoded by HBJ87018.1.
- D-Lactate + NAD <=> NADH + Pyruvate + H+ in the cytosol. (R)-Lactate:NAD+ oxidoreductase (EC 1.1.1.28), encoded by HBJ86719.1.
- H2O + ATP + Pyruvate => Phosphate + AMP + Phosphoenolpyruvate + 3 H+ in the cytosol. ATP:pyruvate,water phosphotransferase (EC 2.7.9.2), encoded by HBJ86300.1.
- ATP + Phosphate + Pyruvate => PPi + AMP + Phosphoenolpyruvate + 2 H+ in the cytosol. ATP:pyruvate,phosphate phosphotransferase (EC 2.7.9.1), encoded by HBJ88044.1 or HBJ83304.1.
- L-Lactaldehyde + H2O + NAD <=> L-Lactate + NADH + 2 H+ in the cytosol. (S)-lactaldehyde:NAD+ oxidoreductase (EC 1.2.1.-, 1.2.1.21, 1.2.1.22), encoded by HBJ85241.1.
- Acetylphosphate + H2O => Phosphate + Acetate + H+ in the cytosol. Acetyl phosphate phosphohydrolase (EC 3.6.1.7), encoded by HBJ86931.1.
- (R)-S-Lactoylglutathione <=> 2-Oxopropanal + GSH in the cytosol. (R)-S-Lactoylglutathione methylglyoxal-lyase (isomerizing) (EC 4.4.1.5), encoded by HBJ86409.1.